# Metabolic pathways - Cordyceps militaris (part 6 of 10)
KEGG pathway cmt01100
Organism: Cordyceps militaris (Eukaryotes > Fungi > Ascomycetes > Sordariomycetes)
The steps and any description are KEGG's general ones. This genome's genes are matched to them by orthology.

## Further reactions
Citrate <=> Acetyl-CoA. ATP + Citrate + CoA <=> ADP + Orthophosphate + Acetyl-CoA + Oxaloacetate (R00352, EC 2.3.3.8). Catalysed by ATP citrate (pro-S)-lyase: CCM_00209, CCM_00210.
Norsolorinic acid <=> (1'S)-Averantin. (1'S)-Averantin + NADP+ <=> Norsolorinic acid + NADPH + H+ (R10309, EC 1.1.1.349). Catalysed by norsolorinic acid ketoreductase: CCM_08014.
2-Oxoglutarate <=> L-Glutamate. L-Glutamate + NADP+ + H2O <=> 2-Oxoglutarate + Ammonia + NADPH + H+ (R00248, EC 1.4.1.4). Catalysed by glutamate dehydrogenase (NADP+): CCM_01384.
Isopentenyl phosphate <=> Isopentenyl diphosphate. ATP + Isopentenyl phosphate <=> ADP + Isopentenyl diphosphate (R10093, EC 2.7.4.26). Catalysed by isopentenyl phosphate kinase: CCM_06064.
Dolichyl phosphate D-mannose + [Protein]-L-serine <=> (Man)1 (Ser/Thr)1. Dolichyl phosphate D-mannose + [Protein]-L-serine <=> Dolichyl phosphate + G13027 (R07620, EC 2.4.1.109). Catalysed by dolichyl-phosphate-mannose-protein mannosyltransferase: CCM_06553, CCM_08903, CCM_09188.
5-Oxopentanoate <=> Glutarate. 5-Oxopentanoate + NAD+ + H2O <=> Glutarate + NADH + H+ (R02401, EC 1.2.1.20). Catalysed by succinate-semialdehyde dehydrogenase / glutarate-semialdehyde dehydrogenase: CCM_01801, CCM_05410.
Glutaryl-CoA <=> Crotonoyl-CoA. Glutaryl-CoA + Electron-transferring flavoprotein <=> Crotonoyl-CoA + Reduced electron-transferring flavoprotein + CO2 (R02488, EC 1.3.8.6). Catalysed by glutaryl-CoA dehydrogenase: CCM_01359.
L-Glutamate <=> L-Glutamyl-tRNA(Glu). tRNA(Glu) + L-Glutamate + ATP <=> L-Glutamyl-tRNA(Glu) + Diphosphate + AMP (R05578, EC 6.1.1.17). Catalysed by glutamyl-tRNA synthetase: CCM_01939, CCM_07973, CCM_09428.
Malonyl-[acp] methyl ester <=> 3-Ketoglutaryl-[acp] methyl ester. Malonyl-[acp] methyl ester + Malonyl-[acyl-carrier protein] <=> 3-Ketoglutaryl-[acp] methyl ester + CO2 + Acyl-carrier protein (R10115, EC 2.3.1.179). Catalysed by 3-oxoacyl-[acyl-carrier-protein] synthase II: CCM_01811.
3-Ketoglutaryl-[acp] methyl ester <=> 3-Hydroxyglutaryl-[acp] methyl ester. 3-Ketoglutaryl-[acp] methyl ester + NADPH + H+ <=> 3-Hydroxyglutaryl-[acp] methyl ester + NADP+ (R10116, EC 1.1.1.100). Catalysed by 3-oxoacyl-[acyl-carrier protein] reductase: CCM_00703, CCM_01693, CCM_03662, CCM_03982.
Glutaryl-[acp] methyl ester <=> 3-Ketopimeloyl-[acp] methyl ester. Glutaryl-[acp] methyl ester + Malonyl-[acyl-carrier protein] <=> 3-Ketopimeloyl-[acp] methyl ester + CO2 + Acyl-carrier protein (R10119, EC 2.3.1.179). Catalysed by 3-oxoacyl-[acyl-carrier-protein] synthase II: CCM_01811.
3-Ketopimeloyl-[acp] methyl ester <=> 3-Hydroxypimeloyl-[acp] methyl ester. 3-Ketopimeloyl-[acp] methyl ester + NADPH + H+ <=> 3-Hydroxypimeloyl-[acp] methyl ester + NADP+ (R10120, EC 1.1.1.100). Catalysed by 3-oxoacyl-[acyl-carrier protein] reductase: CCM_00703, CCM_01693, CCM_03662, CCM_03982.
5-Methoxy-2-methyl-3-(all-trans-polyprenyl)benzene-1,4-diol <=> 3-Demethylubiquinol. 5-Methoxy-2-methyl-3-(all-trans-polyprenyl)benzene-1,4-diol + Reduced acceptor + Oxygen <=> 3-Demethylubiquinol + Acceptor + H2O (R12067, EC 1.14.99.60). Catalysed by 3-demethoxyubiquinol 3-hydroxylase: CCM_00523.
L-Aspartate 4-semialdehyde <=> (2S,4S)-4-Hydroxy-2,3,4,5-tetrahydrodipicolinate. L-Aspartate 4-semialdehyde + Pyruvate <=> (2S,4S)-4-Hydroxy-2,3,4,5-tetrahydrodipicolinate + H2O (R10147, EC 4.3.3.7). Catalysed by 4-hydroxy-tetrahydrodipicolinate synthase: CCM_08247.
L-Xylulose <=> Xylitol. Xylitol + NADP+ <=> L-Xylulose + NADPH + H+ (R01904, EC 1.1.1.10). Catalysed by L-xylulose reductase: CCM_09007.
Xylitol <=> D-Xylulose. Xylitol + NAD+ <=> D-Xylulose + NADH + H+ (R01896, EC 1.1.1.14, 1.1.1.9). Catalysed by L-iditol 2-dehydrogenase: CCM_06561; D-xylulose reductase: CCM_03621, CCM_06993.
D-Xylulose <=> D-Xylulose 5-phosphate. ATP + D-Xylulose <=> ADP + D-Xylulose 5-phosphate (R01639, EC 2.7.1.17). Catalysed by xylulokinase: CCM_09684.
(GlcNAc)4 (Man)3 (Asn)1 <=> (GlcNAc)5 (Man)3 (Asn)1. UDP-N-acetyl-D-glucosamine + G00015 <=> UDP + G00019 (R05986, EC 2.4.1.144). Catalysed by beta-1,4-mannosyl-glycoprotein beta-1,4-N-acetylglucosaminyltransferase: CCM_00141, CCM_00974, CCM_01490, CCM_03026.
(GlcA)2 (GlcNAc)2 (S)2 <=> (GlcA)2 (GlcNAc)1 (S)2. G13038 + H2O <=> G13039 + N-Acetyl-D-glucosamine (R07816, EC 3.2.1.50). Catalysed by alpha-N-acetylglucosaminidase: CCM_02201, CCM_04090.
(GlcA)1 (GlcNAc)1 (S)1 <=> (GlcA)1 (GlcNAc)1. G09660 + H2O <=> G02632 + Sulfate (R07819, EC 3.1.6.14). Catalysed by N-acetylglucosamine-6-sulfatase: CCM_05254, CCM_07457.
5-Carboxy-2-pentenoyl-CoA <=> (3S)-3-Hydroxyadipyl-CoA. 5-Carboxy-2-pentenoyl-CoA + H2O <=> (3S)-3-Hydroxyadipyl-CoA (R06942, EC 4.2.1.17). Catalysed by enoyl-CoA hydratase: CCM_01474, CCM_01647.
(3S)-3-Hydroxyadipyl-CoA <=> 3-Oxoadipyl-CoA. (3S)-3-Hydroxyadipyl-CoA + NAD+ <=> 3-Oxoadipyl-CoA + NADH + H+ (R06941, EC 1.1.1.157). Catalysed by 3-hydroxybutyryl-CoA dehydrogenase: CCM_03147.
Oxaloacetate + Propanoyl-CoA <=> 2-Methylcitrate. 2-Methylcitrate + CoA <=> Propanoyl-CoA + Oxaloacetate + H2O (R00931, EC 2.3.3.5). Catalysed by 2-methylcitrate synthase: CCM_05696.
2-Methylcitrate <=> (Z)-But-2-ene-1,2,3-tricarboxylate. 2-Methylcitrate <=> (Z)-But-2-ene-1,2,3-tricarboxylate + H2O (R04424, EC 4.2.1.79). Catalysed by 2-methylcitrate dehydratase: CCM_00810.
(2S,3R)-3-Hydroxybutane-1,2,3-tricarboxylate <=> Succinate. (2S,3R)-3-Hydroxybutane-1,2,3-tricarboxylate <=> Pyruvate + Succinate (R00409, EC 4.1.3.30). Catalysed by isocitrate/methylisocitrate lyase: CCM_05551, CCM_05661.
D-Fructose 6-phosphate <=> D-Mannose 6-phosphate. D-Mannose 6-phosphate <=> D-Fructose 6-phosphate (R00772, EC 5.3.1.8). Catalysed by mannose-6-phosphate isomerase: CCM_09643.
Oxaloacetate <=> L-Aspartate. L-Aspartate + 2-Oxoglutarate <=> Oxaloacetate + L-Glutamate (R00355, EC 2.6.1.1). Catalysed by aspartate aminotransferase, cytoplasmic: CCM_05388; aspartate aminotransferase, mitochondrial: CCM_07489.
Pyruvate <=> L-Alanine. L-Alanine + 2-Oxoglutarate <=> Pyruvate + L-Glutamate (R00258, EC 2.6.1.2). Catalysed by alanine transaminase: CCM_04522.
N-Acetyl-L-citrulline <=> L-Citrulline. N-Acetyl-L-citrulline + H2O <=> Acetate + L-Citrulline (R09107, EC 3.5.1.16). Catalysed by acetylornithine deacetylase: CCM_00841.
(R)-4'-Phosphopantothenoyl-L-cysteine <=> Pantetheine 4'-phosphate. (R)-4'-Phosphopantothenoyl-L-cysteine <=> Pantetheine 4'-phosphate + CO2 (R03269, EC 4.1.1.36). Catalysed by phosphopantothenoylcysteine decarboxylase: CCM_02182.
Acetate <=> Acetyl-CoA. ATP + Acetate + CoA <=> AMP + Diphosphate + Acetyl-CoA (R00235, EC 6.2.1.1). Catalysed by acetyl-CoA synthetase: CCM_08870.
2-Oxo-3-hydroxy-4-phosphobutanoate <=> O-Phospho-4-hydroxy-L-threonine. O-Phospho-4-hydroxy-L-threonine + 2-Oxoglutarate <=> 2-Oxo-3-hydroxy-4-phosphobutanoate + L-Glutamate (R05085, EC 2.6.1.52). Catalysed by phosphoserine aminotransferase: CCM_07814.
Pyridoxine phosphate <=> Pyridoxal phosphate. Pyridoxine phosphate + Oxygen <=> Hydrogen peroxide + Pyridoxal phosphate (R00278, EC 1.4.3.5). Catalysed by pyridoxamine 5'-phosphate oxidase: CCM_03012, CCM_04235.
D-Galactonate <=> 2-Dehydro-3-deoxy-D-galactonate. D-Galactonate <=> 2-Dehydro-3-deoxy-D-galactonate + H2O (R03033, EC 4.2.1.6). Catalysed by galactonate dehydratase: CCM_04918.
L-Tryptophan <=> Tryptamine. L-Tryptophan <=> Tryptamine + CO2 (R00685, EC 4.1.1.105, 4.1.1.28). Catalysed by aromatic-L-amino-acid/L-tryptophan decarboxylase: CCM_04742.
17alpha-Hydroxyprogesterone <=> 5alpha-Pregnan-17alpha-ol-3,20-dione. 5alpha-Pregnan-17alpha-ol-3,20-dione + NADP+ <=> 17alpha-Hydroxyprogesterone + NADPH + H+ (R13215, EC 1.3.1.22). Catalysed by 3-oxo-5-alpha-steroid 4-dehydrogenase 1: CCM_02138.
2-trans,6-trans-Farnesal <=> Farnesoic acid. 2-trans,6-trans-Farnesal + NAD+ + H2O <=> Farnesoic acid + NADH + H+ (R08146, EC 1.2.1.3). Catalysed by aldehyde dehydrogenase (NAD+): CCM_05126, CCM_08195, CCM_08475.
L-Threonine <=> 2-Oxobutanoate. L-Threonine <=> 2-Oxobutanoate + Ammonia (R00996, EC 4.3.1.19). Catalysed by threonine dehydratase: CCM_00163, CCM_01983; L-serine/L-threonine ammonia-lyase: CCM_01396, CCM_04445.
L-Cystathionine <=> L-Cysteine. L-Cystathionine + H2O <=> L-Cysteine + Ammonia + 2-Oxobutanoate (R01001, EC 4.4.1.1). Catalysed by cystathionine gamma-lyase: CCM_07010.
L-Tyrosine <=> Tyramine. L-Tyrosine <=> Tyramine + CO2 (R00736, EC 4.1.1.28). Catalysed by aromatic-L-amino-acid/L-tryptophan decarboxylase: CCM_04742.
Ammonia <=> L-Glutamine. ATP + L-Glutamate + Ammonia <=> ADP + Orthophosphate + L-Glutamine (R00253, EC 6.3.1.2). Catalysed by glutamine synthetase: CCM_05697, CCM_08119.
(2R)-3-Sulfolactate <=> 3-Sulfopyruvate. (2R)-3-Sulfolactate + NAD+ <=> 3-Sulfopyruvate + NADH + H+ (R07136, EC 1.1.1.37). Catalysed by malate dehydrogenase: CCM_05260, CCM_05784.
O-Phospho-L-homoserine <=> L-Threonine. O-Phospho-L-homoserine + H2O <=> L-Threonine + Orthophosphate (R01466, EC 4.2.3.1). Catalysed by threonine synthase: CCM_08537.
Pantothenate <=> D-4'-Phosphopantothenate. ATP + Pantothenate <=> ADP + D-4'-Phosphopantothenate (R03018, EC 2.7.1.33). Catalysed by type II pantothenate kinase: CCM_03267.
Dephospho-CoA <=> CoA. ATP + Dephospho-CoA <=> ADP + CoA (R00130, EC 2.7.1.24). Catalysed by dephospho-CoA kinase: CCM_07447.
(GlcNAc)2 (Man)5 (Asn)1 => (GlcNAc)2 (Man)9 (Asn)1. GDP-D-mannose + G10694 <=> GDP + G01813 (R08599, EC 2.4.1.232). Catalysed by alpha 1,6-mannosyltransferase: CCM_05217.
8-Amino-7-(carboxyamino)nonanoate <=> Dethiobiotin. 8-Amino-7-(carboxyamino)nonanoate + ATP <=> Dethiobiotin + ADP + Orthophosphate (R12934, EC 6.3.3.3). Catalysed by bifunctional dethiobiotin synthetase / spermidine---8-amino-7-oxononanoate transaminase: CCM_08605.
N-Acetyl-alpha-D-galactosamine 1-phosphate <=> UDP-N-acetyl-D-galactosamine. UTP + N-Acetyl-alpha-D-galactosamine 1-phosphate <=> Diphosphate + UDP-N-acetyl-D-galactosamine (R10183, EC 2.7.7.83). Catalysed by UDP-N-acetylglucosamine/UDP-N-acetylgalactosamine diphosphorylase: CCM_05430.
Testosterone <=> Dihydrotestosterone. Dihydrotestosterone + NADP+ <=> Testosterone + NADPH + H+ (R02497, EC 1.3.1.22). Catalysed by 3-oxo-5-alpha-steroid 4-dehydrogenase 1: CCM_02138; 3-oxo-5-alpha-steroid 4-dehydrogenase 3 / polyprenol reductase: CCM_01790.
1D-myo-Inositol 3-phosphate <=> myo-Inositol. 1D-myo-Inositol 3-phosphate + H2O <=> myo-Inositol + Orthophosphate (R01187, EC 3.1.3.25). Catalysed by myo-inositol-1(or 4)-monophosphatase: CCM_02973.
Glycerone <=> Glycerone phosphate. ATP + Glycerone <=> ADP + Glycerone phosphate (R01011, EC 2.7.1.29). Catalysed by triose/dihydroxyacetone kinase / FAD-AMP lyase (cyclizing): CCM_01642, CCM_03212, CCM_08253.
5,10-Methylenetetrahydrofolate <=> 5,10-Methenyltetrahydrofolate. 5,10-Methylenetetrahydrofolate + NAD+ <=> 5,10-Methenyltetrahydrofolate + NADH (R01218, EC 1.5.1.15). Catalysed by methylenetetrahydrofolate dehydrogenase (NAD+): CCM_02303.
5-Hydroxy-L-tryptophan <=> Serotonin. 5-Hydroxy-L-tryptophan <=> Serotonin + CO2 (R02701, EC 4.1.1.28). Catalysed by aromatic-L-amino-acid/L-tryptophan decarboxylase: CCM_04742.
L-Arginine <=> Guanidinoacetate. L-Arginine + Glycine <=> L-Ornithine + Guanidinoacetate (R00565, EC 2.1.4.1). Catalysed by glycine amidinotransferase: CCM_04987.
(S)-Malate <=> Pyruvate + CO2. (S)-Malate + NADP+ <=> Pyruvate + CO2 + NADPH + H+ (R00216, EC 1.1.1.40). Catalysed by malate dehydrogenase (oxaloacetate-decarboxylating)(NADP+): CCM_07785.
D-erythro-3-Methylmalate <=> 2-Oxobutanoate. 2-Oxobutanoate + CO2 + NADH + H+ <=> D-erythro-3-Methylmalate + NAD+ (R00994, EC 1.1.1.85). Catalysed by 3-isopropylmalate dehydrogenase: CCM_02117.
[Lipoyl-carrier protein E2]-N6-octanoyl-L-lysine <=> Enzyme N6-(dihydrolipoyl)lysine. [Lipoyl-carrier protein E2]-N6-octanoyl-L-lysine + [Fe-S] cluster scaffold protein carrying a [4Fe-4S]2+ cluster + 2 S-Adenosyl-L-methionine + 2 Reduced [2Fe-2S] ferredoxin + 8 H+ <=> Enzyme N6-(dihydrolipoyl)lysine + [Fe-S] cluster scaffold protein + 2 Hydrogen sulfide + 4 Fe2+ + 2 L-Methionine + 2 5'-Deoxyadenosine + 2 Oxidized [2Fe-2S] ferredoxin (R12423, EC 2.8.1.8). Catalysed by lipoyl synthase: CCM_04889.
2,5-Dioxopentanoate <=> 2-Oxoglutarate. 2,5-Dioxopentanoate + NADP+ + H2O <=> 2-Oxoglutarate + NADPH + H+ (R00264, EC 1.2.1.3). Catalysed by aldehyde dehydrogenase (NAD+): CCM_05126, CCM_08195, CCM_08475.
Guanine <=> Xanthine. Guanine + H2O <=> Xanthine + Ammonia (R01676, EC 3.5.4.3). Catalysed by guanine deaminase: CCM_01454, CCM_02996.
5-(2-Hydroxyethyl)-4-methylthiazole <=> 4-Methyl-5-(2-phosphooxyethyl)thiazole. ATP + 5-(2-Hydroxyethyl)-4-methylthiazole <=> ADP + 4-Methyl-5-(2-phosphooxyethyl)thiazole (R04448, EC 2.7.1.50). Catalysed by thiamine-phosphate diphosphorylase / hydroxyethylthiazole kinase: CCM_01506.
4-Amino-5-hydroxymethyl-2-methylpyrimidine <=> 4-Amino-2-methyl-5-(phosphooxymethyl)pyrimidine. ATP + 4-Amino-5-hydroxymethyl-2-methylpyrimidine <=> ADP + 4-Amino-2-methyl-5-(phosphooxymethyl)pyrimidine (R03471, EC 2.7.1.49). Catalysed by hydroxymethylpyrimidine/phosphomethylpyrimidine kinase / thiaminase: CCM_09434.
4-Amino-5-hydroxymethyl-2-methylpyrimidine diphosphate + 4-Methyl-5-(2-phosphooxyethyl)thiazole <=> Thiamin monophosphate. 4-Amino-5-hydroxymethyl-2-methylpyrimidine diphosphate + 4-Methyl-5-(2-phosphooxyethyl)thiazole <=> Diphosphate + Thiamin monophosphate (R03223, EC 2.5.1.3). Catalysed by thiamine-phosphate diphosphorylase / hydroxyethylthiazole kinase: CCM_01506.
Prephenate <=> 3-(4-Hydroxyphenyl)pyruvate. Prephenate + NADP+ <=> 3-(4-Hydroxyphenyl)pyruvate + CO2 + NADPH + H+ (R01730, EC 1.3.1.13). Catalysed by prephenate dehydrogenase (NADP+): CCM_09467.
1D-myo-Inositol 1,3,4,6-tetrakisphosphate <=> 1D-myo-Inositol 1,3,4,5,6-pentakisphosphate. ATP + 1D-myo-Inositol 1,3,4,6-tetrakisphosphate <=> ADP + 1D-myo-Inositol 1,3,4,5,6-pentakisphosphate (R03478, EC 2.7.1.140). Catalysed by inositol-polyphosphate multikinase: CCM_08832.
1D-myo-Inositol 1,3,4,5,6-pentakisphosphate <=> Phytic acid. Phytic acid + ADP <=> 1D-myo-Inositol 1,3,4,5,6-pentakisphosphate + ATP (R05202, EC 2.7.1.158). Catalysed by inositol-pentakisphosphate 2-kinase: CCM_01434.
(Gal)2 (GlcA)1 (Xyl)1 (Ser)1 <=> (Gal)2 (GlcA)1 (GlcNAc)1 (Xyl)1 (Ser)1. UDP-N-acetyl-D-glucosamine + G00157 <=> UDP + G00162 (R05930, EC 2.4.1.223). Catalysed by alpha-1,4-N-acetylglucosaminyltransferase EXTL2: CCM_02315.
Digalacturonate <=> D-Galacturonate. Digalacturonate + H2O <=> 2 D-Galacturonate (R07413, EC 3.2.1.67). Catalysed by galacturan 1,4-alpha-galacturonidase: CCM_08599.
L-Arogenate <=> L-Phenylalanine. L-Arogenate <=> L-Phenylalanine + H2O + CO2 (R00691, EC 4.2.1.51). Catalysed by prephenate dehydratase: CCM_07493.
L-Glutamate 5-semialdehyde <=> L-Glutamate. L-Glutamate 5-semialdehyde + NADP+ + H2O <=> L-Glutamate + NADPH + H+ (R13148, EC 1.2.1.88). Catalysed by 1-pyrroline-5-carboxylate dehydrogenase: CCM_06901.
myo-Inositol <=> D-Glucuronate. myo-Inositol + Oxygen <=> D-Glucuronate + H2O (R01184, EC 1.13.99.1). Catalysed by inositol oxygenase: CCM_00628.
O-Acetyl-L-serine + Hydrogen sulfide <=> L-Cysteine. O-Acetyl-L-serine + Hydrogen sulfide <=> L-Cysteine + Acetate (R00897, EC 2.5.1.47). Catalysed by cysteine synthase: CCM_01476, CCM_05473; O-acetylhomoserine/O-acetylserine sulfhydrylase: CCM_03055, CCM_08891.
N-Acylsphingosine <=> Glucosylceramide. UDP-glucose + N-Acylsphingosine <=> UDP + Glucosylceramide (R01497, EC 2.4.1.80). Catalysed by ceramide glucosyltransferase: CCM_09521.
Betaine aldehyde <=> Betaine. Betaine aldehyde + NAD+ + H2O <=> Betaine + NADH + 2 H+ (R02565, EC 1.2.1.8). Catalysed by betaine-aldehyde dehydrogenase: CCM_01703.
Betaine aldehyde <=> Betaine. Betaine aldehyde + NADP+ + H2O <=> Betaine + NADPH + 2 H+ (R02566, EC 1.2.1.8). Catalysed by betaine-aldehyde dehydrogenase: CCM_01703.
UDP-alpha-D-galactose <=> UDP-alpha-D-galactofuranose (R00505, EC 5.4.99.9). Catalysed by UDP-galactopyranose mutase: CCM_00262.
Hexadecanoic acid <=> Palmitoyl-CoA. ATP + Hexadecanoic acid + CoA <=> AMP + Palmitoyl-CoA + Diphosphate (R01280, EC 6.2.1.3). Catalysed by long-chain-fatty-acid---CoA ligase: CCM_05072, CCM_05690, CCM_08889.
Ubiquinone + NADH + H+ => Ubiquinol + NAD+. Ubiquinone + NADH + H+ + 4 H+ <=> Ubiquinol + NAD+ + 4 H+ (R11945, EC 7.1.1.2). Catalysed by NADH-ubiquinone oxidoreductase chain 3: CCM_09677; NADH-ubiquinone oxidoreductase chain 4L: CCM_09676; NADH dehydrogenase (ubiquinone) Fe-S protein 1: CCM_04569; NADH dehydrogenase (ubiquinone) Fe-S protein 2: CCM_02263; NADH dehydrogenase (ubiquinone) Fe-S protein 3: CCM_00366; NADH dehydrogenase (ubiquinone) Fe-S protein 7: CCM_01091; NADH dehydrogenase (ubiquinone) Fe-S protein 8: CCM_08235; NADH dehydrogenase (ubiquinone) flavoprotein 1: CCM_00354; NADH dehydrogenase (ubiquinone) flavoprotein 2: CCM_00285.
Ubiquinone + Succinate <=> Ubiquinol + Fumarate (R13223, EC 1.3.5.1). Catalysed by succinate dehydrogenase (ubiquinone) flavoprotein subunit: CCM_02366; succinate dehydrogenase (ubiquinone) iron-sulfur subunit: CCM_07146.
D-Ribose 5-phosphate <=> 5-Phospho-alpha-D-ribose 1-diphosphate. ATP + D-Ribose 5-phosphate <=> AMP + 5-Phospho-alpha-D-ribose 1-diphosphate (R01049, EC 2.7.6.1). Catalysed by ribose-phosphate pyrophosphokinase: CCM_00434, CCM_02500, CCM_04665.
(Glc)3 (GlcNAc)2 (Man)9 (PP-Dol)1 + Protein asparagine <=> Dolichyl diphosphate + (Glc)3 (GlcNAc)2 (Man)9 (Asn)1. Protein asparagine + G00008 <=> Dolichyl diphosphate + G00009 (R05976, EC 2.4.99.18). Catalysed by dolichyl-diphosphooligosaccharide---protein glycosyltransferase subunit 4: CCM_08540; dolichyl-diphosphooligosaccharide---protein glycosyltransferase: CCM_06368; dolichyl-diphosphooligosaccharide---protein glycosyltransferase subunit 1 (ribophorin I): CCM_06282; dolichyl-diphosphooligosaccharide---protein glycosyltransferase subunit 2 (ribophorin II): CCM_07650; dolichyl-diphosphooligosaccharide---protein glycosyltransferase subunit DDOST/WBP1: CCM_01134.
ADP + Orthophosphate <=> ATP + H2O. ATP + H2O <=> ADP + Orthophosphate (R00086, EC 3.6.1.5). Catalysed by Golgi apyrase: CCM_00441.
D-Ribose 5-phosphate + D-Glyceraldehyde 3-phosphate + L-Glutamine <=> Pyridoxal phosphate. D-Ribose 5-phosphate + D-Glyceraldehyde 3-phosphate + L-Glutamine <=> Pyridoxal phosphate + L-Glutamate + 3 H2O + Orthophosphate (R10089, EC 4.3.3.6). Catalysed by pyridoxal 5'-phosphate synthase pdxS subunit: CCM_03579; pyridoxal 5'-phosphate synthase pdxT subunit: CCM_03578.
2-Oxoadipate <=> Glutaryl-CoA. 2-Oxoadipate + CoA + NAD+ <=> Glutaryl-CoA + CO2 + NADH + H+ (R01933, EC 1.2.1.-). Catalysed by dihydrolipoyl dehydrogenase: CCM_01222; 2-oxoglutarate dehydrogenase E2 component (dihydrolipoamide succinyltransferase): CCM_01205.
3-Dehydroshikimate <=> 3,4-Dihydroxybenzoate. 3-Dehydroshikimate <=> 3,4-Dihydroxybenzoate + H2O (R01627, EC 4.2.1.118). Catalysed by 3-dehydroshikimate dehydratase: CCM_06000, CCM_08275.
Malonyl-[acyl-carrier protein] + Hexadecanoyl-[acp] <=> 3-Oxostearoyl-[acp]. Hexadecanoyl-[acp] + Malonyl-[acyl-carrier protein] <=> 3-Oxostearoyl-[acp] + Acyl-carrier protein + CO2 (R07762, EC 2.3.1.179, 2.3.1.199). Catalysed by 3-oxoacyl-[acyl-carrier-protein] synthase II: CCM_01811; fatty acid elongase 3: CCM_03752.
3-Oxostearoyl-[acp] <=> (3R)-3-Hydroxyoctadecanoyl-[acyl-carrier protein]. 3-Oxostearoyl-[acp] + NADPH + H+ <=> (3R)-3-Hydroxyoctadecanoyl-[acyl-carrier protein] + NADP+ (R07763, EC 1.1.1.100). Catalysed by 3-oxoacyl-[acyl-carrier protein] reductase: CCM_00703, CCM_01693, CCM_03662, CCM_03982.
Octanoic acid <=> [Lipoyl-carrier protein E2]-N6-octanoyl-L-lysine. ATP + Octanoic acid + Lipoyl-carrier protein E2 <=> [Lipoyl-carrier protein E2]-N6-octanoyl-L-lysine + AMP + Diphosphate (R12429, EC 6.3.1.20). Catalysed by lipoate---protein ligase: CCM_02165.
Hexadecanoic acid <=> Palmitoyl-CoA. Palmitoyl-CoA + H2O <=> CoA + Hexadecanoic acid (R01274, EC 3.1.2.22). Catalysed by palmitoyl-protein thioesterase: CCM_08776.
Palmitoyl-CoA + Retinol <=> CoA + Retinyl palmitate (R02367, EC 2.3.1.76). Catalysed by diacylglycerol O-acyltransferase 1: CCM_05029.
Retinol <=> Retinal. Retinol + NAD+ <=> Retinal + NADH + H+ (R02124, EC 1.1.1.1). Catalysed by S-(hydroxymethyl)glutathione dehydrogenase / alcohol dehydrogenase: CCM_09050; alcohol dehydrogenase, propanol-preferring: CCM_00451, CCM_02484, CCM_07377.
Links Retinol and Retinyl ester. Acyl-CoA + Retinol <=> CoA + Retinyl ester (R02366, EC 2.3.1.76). Catalysed by diacylglycerol O-acyltransferase 1: CCM_05029.
11-cis-Retinol <=> 11-cis-Retinyl palmitate. Palmitoyl-CoA + 11-cis-Retinol <=> CoA + 11-cis-Retinyl palmitate (R08381, EC 2.3.1.76). Catalysed by diacylglycerol O-acyltransferase 1: CCM_05029.
Retinol <=> Retinal. Retinol + NADP+ <=> Retinal + NADPH + H+ (R08379, EC 1.1.1.300). Catalysed by retinol dehydrogenase 12: CCM_01960.
Hexadecanoyl-[acp] <=> Palmitoyl-CoA. Hexadecanoyl-[acp] + CoA <=> Palmitoyl-CoA + Acyl-carrier protein (R10700, EC 2.3.1.86). Catalysed by fatty acid synthase subunit beta, fungi type: CCM_02997.
Malonyl-CoA <=> Very-long-chain 3-oxoacyl-CoA. Very-long-chain acyl-CoA + Malonyl-CoA <=> Very-long-chain 3-oxoacyl-CoA + CO2 + CoA (R10825, EC 2.3.1.199). Catalysed by fatty acid elongase 3: CCM_03752.
Acetoacetyl-CoA <=> Acetoacetate. Succinyl-CoA + Acetoacetate <=> Succinate + Acetoacetyl-CoA (R00410, EC 2.8.3.5). Catalysed by 3-oxoacid CoA-transferase: CCM_01275, CCM_09153.
Acetoacetyl-CoA <=> Acetoacetate. ATP + Acetoacetate + CoA <=> AMP + Diphosphate + Acetoacetyl-CoA (R01357, EC 6.2.1.16). Catalysed by acetoacetyl-CoA synthetase: CCM_03123, CCM_09462.
Acetoacetyl-CoA <=> (S)-3-Hydroxybutanoyl-CoA. (S)-3-Hydroxybutanoyl-CoA + NADP+ <=> Acetoacetyl-CoA + NADPH + H+ (R01976, EC 1.1.1.157). Catalysed by 3-hydroxybutyryl-CoA dehydrogenase: CCM_03147.
Episterol <=> 5,7,24(28)-Ergostatrienol. Episterol + 2 Ferrocytochrome b5 + Oxygen + 2 H+ <=> 5,7,24(28)-Ergostatrienol + 2 Ferricytochrome b5 + 2 H2O (R07505). Catalysed by Delta7-sterol 5-desaturase: CCM_01839, CCM_08632.
24-Methylenecholesterol <=> 24-epi-Campesterol. 24-Methylenecholesterol + NADPH + H+ <=> 24-epi-Campesterol + NADP+ (R11096, EC 1.3.1.-). Catalysed by Delta24-sterol reductase: CCM_05983.
Carnosine <=> beta-Alanyl-N(pi)-methyl-L-histidine. S-Adenosyl-L-methionine + Carnosine <=> S-Adenosyl-L-homocysteine + beta-Alanyl-N(pi)-methyl-L-histidine (R02144, EC 2.1.1.22). Catalysed by carnosine N-methyltransferase: CCM_05641.
3-Oxopropanoate <=> beta-Alanine. beta-Alanine + 2-Oxoglutarate <=> 3-Oxopropanoate + L-Glutamate (R00908, EC 2.6.1.19). Catalysed by 4-aminobutyrate aminotransferase / (S)-3-amino-2-methylpropionate transaminase: CCM_03453, CCM_06829, CCM_07295.
Methylmalonate <=> (R)-Methylmalonyl-CoA. Methylmalonate + CoA + ATP <=> (R)-Methylmalonyl-CoA + AMP + Diphosphate (R03383, EC 6.2.1.-). Catalysed by malonyl-CoA/methylmalonyl-CoA synthetase: CCM_07604, CCM_07930.
Propanoyl-CoA <=> 2-Methylacetoacetyl-CoA. Propanoyl-CoA + Acetyl-CoA <=> CoA + 2-Methylacetoacetyl-CoA (R00927, EC 2.3.1.16). Catalysed by acetyl-CoA acyltransferase 1: CCM_01627.
Propanoyl-CoA <=> Enzyme N6-(S-propyldihydrolipoyl)lysine. Propanoyl-CoA + Enzyme N6-(dihydrolipoyl)lysine <=> CoA + Enzyme N6-(S-propyldihydrolipoyl)lysine (R10998, EC 2.3.1.168). Catalysed by 2-oxoisovalerate dehydrogenase E2 component (dihydrolipoyl transacylase): CCM_05896.
L-Glutamate <=> L-Glutamine. L-Glutamine + H2O <=> L-Glutamate + Ammonia (R00256, EC 6.3.5.5). Catalysed by carbamoyl-phosphate synthase large subunit: CCM_07055; carbamoyl-phosphate synthase small subunit: CCM_04127; carbamoyl-phosphate synthase / aspartate carbamoyltransferase: CCM_04128.
2-Oxoglutaramate <=> 2-Oxoglutarate. 2-Oxoglutaramate + H2O <=> 2-Oxoglutarate + Ammonia (R00269, EC 3.5.1.3). Catalysed by omega-amidase: CCM_00553.
2-Oxoglutarate <=> L-Glutamate. 2 L-Glutamate + NAD+ <=> L-Glutamine + 2-Oxoglutarate + NADH + H+ (R00093, EC 1.4.1.14). Catalysed by glutamate synthase (NADH): CCM_03495.
L-Glutamate <=> (S)-1-Pyrroline-5-carboxylate. (S)-1-Pyrroline-5-carboxylate + NAD+ + 2 H2O <=> L-Glutamate + NADH + H+ (R00707, EC 1.2.1.88). Catalysed by 1-pyrroline-5-carboxylate dehydrogenase: CCM_06901.
2-Oxoglutarate <=> L-Glutamate. L-Glutamate + NAD+ + H2O <=> 2-Oxoglutarate + Ammonia + NADH + H+ (R00243, EC 1.4.1.2). Catalysed by glutamate dehydrogenase: CCM_09444.
Glycine + 2-Oxoglutarate <=> Glyoxylate + L-Glutamate. Glycine + H2O + Oxygen <=> Glyoxylate + Ammonia + Hydrogen peroxide (R00366, EC 1.4.3.3). Catalysed by D-amino-acid oxidase: CCM_00020.
Glyoxylate <=> (4R)-4-Hydroxy-2-oxoglutarate. (4R)-4-Hydroxy-2-oxoglutarate <=> Pyruvate + Glyoxylate (R00471, EC 4.1.3.16). Catalysed by 4-hydroxy-2-oxoglutarate aldolase: CCM_05289, CCM_07759, CCM_07861.
(4R)-4-Hydroxy-2-oxoglutarate <=> L-erythro-4-Hydroxyglutamate. L-erythro-4-Hydroxyglutamate + 2-Oxoglutarate <=> (4R)-4-Hydroxy-2-oxoglutarate + L-Glutamate (R05052, EC 2.6.1.1). Catalysed by aspartate aminotransferase, cytoplasmic: CCM_05388; aspartate aminotransferase, mitochondrial: CCM_07489.
L-erythro-4-Hydroxyglutamate <=> L-1-Pyrroline-3-hydroxy-5-carboxylate. L-1-Pyrroline-3-hydroxy-5-carboxylate + NAD+ + 2 H2O <=> L-erythro-4-Hydroxyglutamate + NADH + H+ (R04444, EC 1.2.1.88). Catalysed by 1-pyrroline-5-carboxylate dehydrogenase: CCM_06901.
L-erythro-4-Hydroxyglutamate <=> L-1-Pyrroline-3-hydroxy-5-carboxylate. L-1-Pyrroline-3-hydroxy-5-carboxylate + NADP+ + 2 H2O <=> L-erythro-4-Hydroxyglutamate + NADPH + H+ (R04445, EC 1.2.1.88). Catalysed by 1-pyrroline-5-carboxylate dehydrogenase: CCM_06901.
L-erythro-4-Hydroxyglutamate <=> L-4-Hydroxyglutamate semialdehyde. L-erythro-4-Hydroxyglutamate + NADH + H+ <=> L-4-Hydroxyglutamate semialdehyde + NAD+ + H2O (R05051, EC 1.2.1.88). Catalysed by 1-pyrroline-5-carboxylate dehydrogenase: CCM_06901.
L-Serine + Glyoxylate <=> Glycine + Hydroxypyruvate. L-Serine + Pyruvate <=> Hydroxypyruvate + L-Alanine (R00585, EC 2.6.1.51). Catalysed by alanine-glyoxylate transaminase / serine-glyoxylate transaminase / serine-pyruvate transaminase: CCM_00200.
Pyridoxine <=> Pyridoxine phosphate. ATP + Pyridoxine <=> ADP + Pyridoxine phosphate (R01909, EC 2.7.1.35). Catalysed by pyridoxine kinase: CCM_05945.
Glycine <=> L-Threonine. L-Threonine <=> Glycine + Acetaldehyde (R00751, EC 4.1.2.48). Catalysed by threonine aldolase: CCM_08747, CCM_09574.
alpha-Aminopropiononitrile <=> Alanine. alpha-Aminopropiononitrile + 2 H2O <=> Alanine + Ammonia (R03542, EC 3.5.5.1). Catalysed by nitrilase: CCM_02131, CCM_09207.
gamma-Amino-gamma-cyanobutanoate <=> Glutamate. gamma-Amino-gamma-cyanobutanoate + 2 H2O <=> Glutamate + Ammonia (R01887, EC 3.5.5.1). Catalysed by nitrilase: CCM_02131, CCM_09207.
Pyruvate <=> (S)-Lactate. (S)-Lactate + 2 Ferricytochrome c <=> Pyruvate + 2 Ferrocytochrome c + 2 H+ (R00196, EC 1.1.2.3). Catalysed by L-lactate dehydrogenase (cytochrome): CCM_01896, CCM_02991, CCM_08217.
(S)-Lactate <=> Acetate. (S)-Lactate + Oxygen <=> Acetate + CO2 + H2O (R00319, EC 1.13.12.4). Catalysed by lactate 2-monooxygenase: CCM_06299.
Acetate <=> Acetyl adenylate. ATP + Acetate <=> Diphosphate + Acetyl adenylate (R00316, EC 6.2.1.1). Catalysed by acetyl-CoA synthetase: CCM_08870.
Acetyl adenylate <=> Acetyl-CoA. Acetyl adenylate + CoA <=> AMP + Acetyl-CoA (R00236, EC 6.2.1.1). Catalysed by acetyl-CoA synthetase: CCM_08870.
